Organism: Escherichia coli (strain B / BL21-DE3)
Category: Metabolite Pathway / Metabolic

Description
Phospholipids are membrane components in E. coli. The major phospholipids of E. coli are phosphatidylethanolamine, phosphatidylglycerol, and cardiolipin. All phospholipids contain sn-glycerol-3-phosphate esterified with fatty acids at the sn-1 and sn-2 positions. The reaction starts from a glycerone phosphate (dihydroxyacetone phosphate) produced in glycolysis. The glycerone phosphate is transformed into an sn-glycerol 3-phosphate (glycerol 3 phosphate) by NADPH-driven glycerol-3-phosphate dehydrogenase. sn-Glycerol 3-phosphate is transformed to a 1-acyl-sn-glycerol 3-phosphate (lysophosphatidic acid). This can be achieved by an sn-glycerol-3-phosphate acyltransferase that interacts either with a long-chain acyl-CoA or with an acyl-[acp]. The 1-acyl-sn-glycerol 3-phosphate is transformed into a 1,2-diacyl-sn-glycerol 3-phosphate (phosphatidic acid) through a 1-acylglycerol-3-phosphate O-acyltransferase. This compound is then converted into a CPD-diacylglycerol through a CTP phosphatidate cytididyltransferase. CPD-diacylglycerol can be transformed either into an L-1-phosphatidylserine or an L-1-phosphatidylglycerol-phosphate through a phosphatidylserine synthase or a phosphatidylglycerophosphate synthase, respectively. The L-1-phosphatidylserine transforms into L-1-phosphatidylethanolamine through a phosphatidylserine decarboxylase. On the other hand, L-1-phosphatidylglycerol-phosphate gets transformed into an L-1-phosphatidyl-glycerol through a phosphatidylglycerophosphatase. These 2 products combine to produce a cardiolipin and an ethanolamine. The L-1 phosphatidyl-glycerol can also interact with cardiolipin synthase resulting in a glycerol and a cardiolipin.

References
PMID 8041620, PMID 9278503, PMID 16738553, PMID 10074094, PMID 6251087, PMID 6997313, PMID 1557036, PMID 2995358, PMID 2002065, PMID 9205837, PMID 3042771, PMID 7610040, PMID 3003065, PMID 8195097, PMID 9097040, PMID 2846511, PMID 8940025

Pathway: Phospholipid Biosynthesis CL(14:0/15:0cycw5/14:0/17:0cycw7) (SMP0593094)